De Novo Triacylglycerol Biosynthesis TG(14:0/14:1(9Z)/20:4(5Z,8Z,11Z,14Z)) (SMP0072697, PW073713)

Organism: Bos taurus
Category: Metabolic
Propagated by homology from PW017275

Description:
A triglyceride (TG, triacylglycerol, TAG, or triacylglyceride) is an ester derived from glycerol and three fatty acids. Triglycerides are the main constituents of body fat in humans and other animals, as well as vegetable fat. They are also present in the blood to enable the bidirectional transference of adipose fat and blood glucose from the liver, and are a major component of human skin oils (Wikipedia). De novo biosynthesis of triglycerides is also known as the phosphatidic acid pathway, and it is mainly associated with the liver and adipose tissue. All membrane-localized enzymes are coloured dark green in the image. First, dihydroxyacetone phosphate (or glycerone phosphate) from glycolysis is used by the cytosolic enzyme glycerol-3-phosphate dehydrogenase [NAD(+)] to synthesize sn-glycerol 3-phosphate. Second, the mitochondrial outer membrane enzyme glycerol-3-phosphate acyltransferase esterifies an acyl-group to the sn-1 position of sn-glycerol 3-phosphate to form 1-acyl-sn-glycerol 3-phosphate (lysophosphatidic acid or LPA). The next three steps are localized to the endoplasmic reticulum membrane. The enzyme 1-acyl-sn-glycerol-3-phosphate acyltransferase converts LPA into phosphatidic acid (1,2-diacyl-sn-glycerol 3-phosphate) by esterifying an acyl-group to the sn-2 position of the glycerol backbone. Next, magnesium-dependent phosphatidate phosphatase catalyzes the conversion of phosphatidic acid into diacylglycerol. Last, the enzyme diacylglycerol O-acyltransferase synthesizes triacylglycerol from diacylglycerol and a fatty acyl-CoA.

Reactions and transport:
1. NADH + Dihydroxyacetone phosphate + Hydrogen Ion => NAD + Glycerol 3-phosphate; catalyst: Glycerol-3-phosphate dehydrogenase [NAD(+)], cytoplasmic (GPD1)
2. Tetradecanoyl-CoA + Glycerol 3-phosphate => Coenzyme A + LPA(14:0/0:0); catalyst: Dihydroxyacetone phosphate acyltransferase (GNPAT)
3. Transport: LPA(14:0/0:0) [Mitochondrial Outer Membrane] => LPA(14:0/0:0) [Endoplasmic Reticulum Membrane]
4. LPA(14:0/0:0) + Myristoleoyl-CoA => Coenzyme A + PA(14:0/14:1(9Z)); catalyst: 1-acyl-sn-glycerol-3-phosphate acyltransferase alpha (AGPAT1)
5. PA(14:0/14:1(9Z)) + Water => DG(14:0/14:1(9Z)/0:0) + Phosphate; catalyst: Lipin 1 (LPIN1)
6. Arachidonyl-CoA + DG(14:0/14:1(9Z)/0:0) => Coenzyme A + TG(14:0/14:1(9Z)/20:4(5Z,8Z,11Z,14Z)); catalyst: Diacylglycerol O-acyltransferase 1 (DGAT1)

Linked pathways:
Glycolysis via Dihydroxyacetone phosphate

Proteins:
Glycerol-3-phosphate dehydrogenase [NAD(+)], cytoplasmic (GPD1, Q5EA88); Dihydroxyacetone phosphate acyltransferase (GNPAT, A4IF87); Lipin 1 (LPIN1, E1BPE8); Diacylglycerol O-acyltransferase 1 (DGAT1, Q8MK44); 1-acyl-sn-glycerol-3-phosphate acyltransferase alpha (AGPAT1, Q95JH2)

Metabolites:
Arachidonyl-CoA; Coenzyme A; DG(14:0/14:1(9Z)/0:0); Dihydroxyacetone phosphate; Glycerol 3-phosphate; Hydrogen Ion; LPA(14:0/0:0); Myristoleoyl-CoA; NAD; NADH; PA(14:0/14:1(9Z)); Phosphate; TG(14:0/14:1(9Z)/20:4(5Z,8Z,11Z,14Z)); Tetradecanoyl-CoA; Water

References:
PMID 8944226